output_orthofinder_from_HS (PaulineGHG/aucomana): L-isoleucine biosynthesis II
Organism: an organism or community that the file does not name
3 reactions and 8 genes.

1. 2-aceto-2-hydroxy-butyrate synthase (ACETOOHBUTSYN-RXN)
   H+ + pyruvate + 2-oxobutanoate → (S)-2-aceto-2-hydroxybutanoate + CO2  (cytosol)
   Genes: (SF3790) or (SF0073) or (SF3791) or (SF0072) or (SF3843) or (SF3844)

2. branched-chain-amino-acid transaminase (BRANCHED-CHAINAMINOTRANSFERILEU-RXN)
   L-isoleucine + 2-oxoglutarate ⇌ L-glutamate + (3S)-3-methyl-2-oxopentanoate  (cytosol)
   Genes: SF3845

3. 2,3-Dihydroxy-3-methylvalerate dehydratase (DIHYDROXYMETVALDEHYDRAT-RXN)
   (R)-2,3-dihydroxy-3-methylpentanoate → H2O + (3S)-3-methyl-2-oxopentanoate  (cytosol)
   Genes: SF3846